Cell Envelope Biosynthesis in an organism or community that the file does not name
Subsystem of M_xanthus_model_V4 (BondonMickael/M_xanthus-E_coli-Predation), a genome-scale metabolic model of an organism or community that the file does not name. It holds 8 reactions and 10 genes.
The model file names no subsystems; reactions are grouped by the subsystem or pathway that their identifiers have in BiGG, VMH, KEGG or MetaCyc, so a group may be only a fragment of its pathway.

reaction | equation | compartment | EC | gene rule | PMID
acyl-[acyl-carrier-protein] synthetase  (n-C16:1) | ACP + ATP + hexadecenoate -> AMP + Hexadecenoyl-ACP + PPi | cytosol | 6.2.1.20 | MXAN_3949 and MXAN_3894 and MXAN_6392 and MXAN_4769 and MXAN_6637 | -
3-hydroxyacyl-[acyl-carrier-protein] dehydratase (n-C12:1) | (R)-3-hydroxy-cis-dodec-5-enoyl-[acyl-carrier protein] <-> H2O + trans-3-cis-5-dodecenoyl-[acyl-carrier protein] | cytosol | 4.2.1.61 | MXAN_6393 and MXAN_4725 and MXAN_6397 | -
fatty-acid-CoA thioesterase (tetradecenoate) | H2O + Tetradecenoyl-CoA -> CoA + 2 H+ + tetradecenoate | cytosol | - | MXAN_3828 | -
acyl-[acyl-carrier-protein] synthetase  (n-C14:1) | ACP + ATP + tetradecenoate -> AMP + PPi + Tetradecenoyl-ACP | cytosol | 6.2.1.20 | MXAN_3949 and MXAN_3894 and MXAN_6392 and MXAN_4769 and MXAN_6637 | -
laurate-[acyl-carrier-protein] ligase [c] | ACP + ATP + ddca <-> AMP + Dodecanoyl-ACP + PPi | cytosol | 6.2.1.20 | MXAN_3949 and MXAN_3894 and MXAN_6392 and MXAN_4769 and MXAN_6637 | -
3-hydroxyacyl-[acyl-carrier-protein] dehydratase (n-C18:0) | R-3-Hydroxyoctadecanoyl-acyl-carrierprotein- <-> trans-octadec-2-enoyl-[acyl-carrier protein] + H2O | cytosol | 4.2.1.61 | MXAN_6393 and MXAN_4725 and MXAN_6397 | -
enoyl-[acyl-carrier-protein] reductase (NADH) (n-C18:0) | trans-octadec-2-enoyl-[acyl-carrier protein] + H+ + NADH <-> NAD + Octadecanoyl-ACP | cytosol | 1.3.1.9 | MXAN_6034 | -
3-hydroxyacyl-[acyl-carrier-protein] dehydratase (n-C14:1) | (R)-3-hydroxy-cis-myristol-7-eoyl-[acyl-carrier protein] <-> H2O + trans-3-cis-7-myristoleoyl-[acyl-carrier protein] | cytosol | 4.2.1.61 | MXAN_6393 and MXAN_4725 and MXAN_6397 | -

Genes: MXAN_3949, MXAN_3894, MXAN_6392, MXAN_4769, MXAN_6637, MXAN_6393, MXAN_4725, MXAN_6397, MXAN_3828, MXAN_6034